One subsystem of Path2Models BMID000000140780, a genome-scale metabolic model of Corynebacterium pseudotuberculosis (strain FRC41): 2 reactions and 2 genes.
The model assigns no subsystems; reactions are grouped by the KEGG pathway of their KEGG reaction, so a group may be only a fragment of its pathway. Arrows are two-way because the pipeline did not curate directions.

1. (S)-3-Hydroxybutanoyl-CoA hydro-lyase, EC 4.2.1.-, 4.2.1.116, 4.2.1.17, 4.2.1.55
   H2O + crotonoyl-CoA(4-) <=> (S)-3-hydroxybutanoyl-CoA(4-)  (intracellular)
   Genes: cpfrc_00612

2. Benzoyl phosphate phosphohydrolase, EC 3.6.1.7
   H2O + Benzoyl phosphate <=> 2 H(+) + benzoate + phosphate  (intracellular)
   Genes: cpfrc_01337

Genes: cpfrc_00612, cpfrc_01337

Subsystem: Aminobenzoate degradation